Arginine and proline metabolism in Holzapfeliella floricola DSM 23037 = JCM 16512
Subsystem of Lactobacillus floricola DSM 23037 = JCM 16512 (Tjmoutinho/Lactobacillus), a genome-scale metabolic model of Holzapfeliella floricola DSM 23037 = JCM 16512. It holds 5 reactions and 2 genes.
The model file names no subsystems; reactions are grouped by the subsystem or pathway that their identifiers have in BiGG, VMH, KEGG or MetaCyc, so a group may be only a fragment of its pathway.

- Ornithine + H+ → CO2 + Putrescine in the cytosol. L-ornithine carboxy-lyase (putrescine-forming) (EC 4.1.1.17), encoded by 1423744_._4_._peg_._667.
- L-Glutamate5-semialdehyde → H2O + H+ + 1-Pyrroline-5-carboxylate in the cytosol. L-glutamate 5-semialdehyde dehydratase (spontaneous), no gene assigned.
- H2O + NADP + gamma-glutamyl-gamma-butyraldehyde → NADPH + 2 H+ + gamma-Glutamyl-GABA in the cytosol. gamma-glutamyl-gamma aminobutyric acid dehydrogenase (EC 1.2.1.-), encoded by 1423744_._4_._peg_._673.
- H2O + NAD + 4-Aminobutanal → NADH + 2 H+ + GABA in the cytosol. 4-aminobutanal:NAD+ 1-oxidoreductase (EC 1.2.1.-, 1.2.1.19, 1.2.1.3), encoded by 1423744_._4_._peg_._673.
- H2O + NAD + gamma-glutamyl-gamma-butyraldehyde → NADH + 2 H+ + gamma-Glutamyl-GABA in the cytosol. rxn05126 (EC 1.2.1.-), encoded by 1423744_._4_._peg_._673.